AGORA2 Enterococcus faecalis T8: CoA synthesis
Organism: Enterococcus faecalis T8
12 reactions and 16 genes.

- apoprotein + Coenzyme A → acyl carrier protein + proton + adenosine 3,5-bismonophosphate(4-) in the cytosol. acyl-carrier protein synthase (EC 2.7.8.7), encoded by EFYG_RS14465 or (WP_002363418.1 or EFYG_RS06345).
- ATP + pantetheine ⇌ ADP + proton + Pantetheine 4-phosphate in the cytosol. ATP:Pantothenate 4-Phosphotransferase (EC 2.7.1.33), encoded by 565639.4.2809_7.peg.
- ATP + proton + Pantetheine 4-phosphate → Dephospho-CoA + Diphosphate in the cytosol. Phosphopantetheine Adenylyltransferase (Ec 2.7.7.3), encoded by 565639.4.1236_15.peg.
- ATP + Dephospho-CoA → ADP + Coenzyme A + proton in the cytosol. Dephospho Coenzyme A Kinase (EC 2.7.1.24), encoded by 565639.4.2139_12.peg.
- 2-Dehydropantoate ⇌ 3-methyl-2-oxobutanoate + formaldehyde in the cytosol. 2 dehydropantoate formaldehyde lyase 3 methyl 2 oxobutanoate forming, encoded by EFYG_RS09655.
- 3-methyl-2-oxobutanoate + Water + 5,10-Methylenetetrahydrofolate → 2-Dehydropantoate + 5,6,7,8-Tetrahydrofolate in the cytosol. 3-methyl-2-oxobutanoate hydroxymethyltransferase (EC 2.1.2.11), encoded by 565639.4.898.peg.
- 2-Dehydropantoate + proton + Nicotinamide adenine dinucleotide phosphate - reduced → Nicotinamide adenine dinucleotide phosphate + (R)-Pantoate in the cytosol. 2-dehydropantoate 2-reductase (EC 1.1.1.169), encoded by 565639.4.149.peg or 565639.4.288.peg or 565639.4.289.peg or 565639.4.669.peg.
- beta-alanine + ATP + (R)-Pantoate → AMP + proton + (R)-Pantothenate + Diphosphate in the cytosol. pantothenate synthase (EC 6.3.2.1), encoded by 565639.4.897.peg.
- ATP + (R)-Pantothenate → D-4-Phosphopantothenate + ADP + proton in the cytosol. Pantothenate Kinase (EC 2.7.1.33), encoded by 565639.4.2809_7.peg.
- D-4-Phosphopantothenate + ATP + L-cysteine → N-((R)-4-Phosphopantothenoyl)-L-cysteine + AMP + proton + Diphosphate in the cytosol. Phosphopantothenate-Cysteine Ligase (EC 6.3.2.-, 6.3.2.5), encoded by EFYG_RS12760.
- N-((R)-4-Phosphopantothenoyl)-L-cysteine + proton → Carbon dioxide + Pantetheine 4-phosphate in the cytosol. Phosphopantothenoylcysteine Decarboxylase (EC 4.1.1.36), encoded by 565639.4.1385.peg.
- D-4-Phosphopantothenate + CTP + L-cysteine → N-((R)-4-Phosphopantothenoyl)-L-cysteine + CMP + proton + Diphosphate in the cytosol. (R)-4-Phosphopantothenate:L-Cysteine Ligase Ec:6.3.2.5, encoded by 565639.4.1384.peg.

Genes: EFYG_RS09655, EFYG_RS14465, WP_002363418.1, EFYG_RS06345, 565639.4.2139_12.peg, 565639.4.149.peg, 565639.4.288.peg, 565639.4.289.peg, 565639.4.669.peg, 565639.4.898.peg, 565639.4.897.peg, 565639.4.2809_7.peg, 565639.4.1385.peg, EFYG_RS12760, 565639.4.1236_15.peg, 565639.4.1384.peg